A KEGG organism pathway
Organism: Corynebacterium ulcerans 210931 (Prokaryotes > Bacteria > Actinomycetota > Corynebacterium)
The steps and any description are KEGG's general ones. This genome's genes are matched to them by orthology.

[Reaction sequence 1]
Step 1: D-Galactose <=> alpha-D-Galactose (R10619, EC 5.1.3.3). Catalysed by aldose 1-epimerase: yihR (Cul210931_0855).
Step 2: alpha-D-Galactose => alpha-D-Galactose 1-phosphate. ATP + alpha-D-Galactose <=> ADP + alpha-D-Galactose 1-phosphate (R01092, EC 2.7.1.6). Catalysed by galactokinase: galK (Cul210931_0859), Cul210931_1545.
Step 3: alpha-D-Galactose 1-phosphate + UDP-glucose <=> UDP-alpha-D-galactose + D-Glucose 1-phosphate. UDP-glucose + alpha-D-Galactose 1-phosphate <=> D-Glucose 1-phosphate + UDP-alpha-D-galactose (R00955, EC 2.7.7.12). Catalysed by UDPglucose--hexose-1-phosphate uridylyltransferase: galT (Cul210931_0858).
Step 4: UDP-alpha-D-galactose <=> UDP-glucose. UDP-glucose <=> UDP-alpha-D-galactose (R00291, EC 5.1.3.2). Catalysed by UDP-glucose 4-epimerase: galE (Cul210931_1285).

[Further reactions]
- UDP-alpha-D-galactose <=> UDP-alpha-D-galactofuranose (R00505, EC 5.4.99.9). Catalysed by UDP-galactopyranose mutase: glf (Cul210931_2133).
- D-Tagatose 6-phosphate <=> D-Tagatose 1,6-bisphosphate. D-Tagatose 6-phosphate + ATP <=> D-Tagatose 1,6-bisphosphate + ADP (R03236, EC 2.7.1.11). Catalysed by ATP-dependent phosphofructokinase / diphosphate-dependent phosphofructokinase: pfkA (Cul210931_0930).
- alpha-D-Glucose <=> alpha-D-Glucose 6-phosphate. ATP + alpha-D-Glucose <=> ADP + alpha-D-Glucose 6-phosphate (R01786, EC 2.7.1.2). Catalysed by glucokinase: nanK (Cul210931_2239), glk (Cul210931_1490).
- Sucrose => D-Glucose + D-Fructose. Sucrose + H2O <=> D-Fructose + D-Glucose (R00801, EC 3.2.1.20, 3.2.1.26). Catalysed by alpha-glucosidase: malL (Cul210931_0067); beta-fructofuranosidase: scrB (Cul210931_0835).
- Raffinose => Melibiose. Raffinose + H2O <=> Melibiose + D-Fructose (R02410, EC 3.2.1.26). Catalysed by beta-fructofuranosidase: scrB.
- Stachyose => D-Gal alpha 1->6D-Gal alpha 1->6D-Glucose. Stachyose + H2O <=> D-Gal alpha 1->6D-Gal alpha 1->6D-Glucose + D-Fructose (R03635, EC 3.2.1.26). Catalysed by beta-fructofuranosidase: scrB.
- D-Glucose 1-phosphate <=> UDP-glucose. UTP + D-Glucose 1-phosphate <=> Diphosphate + UDP-glucose (R00289, EC 2.7.7.9). Catalysed by UTP--glucose-1-phosphate uridylyltransferase: galU (Cul210931_0712).
- D-Glucose 1-phosphate <=> alpha-D-Glucose 6-phosphate (R00959, EC 5.4.2.2). Catalysed by phosphoglucomutase: pgm (Cul210931_1766).

[Compounds on the reference map, across all species]
UDP-glucose; D-Glucose; UDP-alpha-D-galactose; D-Fructose 6-phosphate; Sucrose; D-Fructose; D-Glucose 1-phosphate; Glycerone phosphate; Glycerol; D-Glyceraldehyde 3-phosphate; D-Galactose; myo-Inositol; D-Mannose; Lactose; alpha-D-Glucose; alpha-D-Galactose 1-phosphate; Raffinose; D-Glyceraldehyde; alpha-D-Glucose 6-phosphate; D-Sorbitol; D-Tagatose; D-Galactonate; alpha-D-Galactose; D-Tagatose 6-phosphate; D-Galactose 6-phosphate; N-Acetyl-D-galactosamine; 2-Dehydro-3-deoxy-D-galactonate; alpha-D-Galactosyl-(1->3)-1D-myo-inositol; 2-Dehydro-3-deoxy-6-phospho-D-galactonate; Stachyose; Galactitol; D-Galactosamine; D-Galactono-1,5-lactone; D-Galactono-1,4-lactone; UDP-alpha-D-galactofuranose; D-Tagatose 1,6-bisphosphate; Lactose 6'-phosphate; Melibiitol; Epimelibiose; 3-beta-D-Galactosyl-sn-glycerol; Melibiose; D-Gal alpha 1->6D-Gal alpha 1->6D-Glucose; Galactan; Galactitol 1-phosphate; N-Acetyl-D-galactosamine 6-phosphate; D-Galactosamine 6-phosphate

Name of this pathway: Galactose metabolism - Corynebacterium ulcerans 210931
KEGG pathway cuq00052
Class: Metabolism > Carbohydrate metabolism

[Modules complete in this genome]
- Galactose degradation, Leloir pathway, galactose => alpha-D-glucose-1P (M00632)
- UDP-Gal biosynthesis, Gal => UDP-Gal (M00554)
- UDP-Galf biosynthesis, UDP-Glc => UDP-Galf (M01004)

[Related pathways]
- Glycolysis / Gluconeogenesis; Pentose phosphate pathway; Pentose and glucuronate interconversions; Fructose and mannose metabolism; Amino sugar and nucleotide sugar metabolism
